# Folate transport and metabolism - Bacillus velezensis UCMB5113
KEGG pathway bamn04981
Organism: Bacillus velezensis UCMB5113 (Prokaryotes > Bacteria > Bacilli > Bacillus)
Projected from a reference pathway through KEGG orthologs, so not all of it need apply to this organism.
Class: Organismal Systems > Digestive system

Genes
* yqgN (BASU_2246): 5-formyltetrahydrofolate cyclo-ligase [K01934; EC 6.3.3.2]
* dfrA (BASU_1927): dihydrofolate reductase [K00287; EC 1.5.1.3]
* nrpsC (BASU_2340): Glycine-serine hydroxymethyltransferase like protein [K00600; EC 2.1.2.1]
* glyA (BASU_3318): serine hydroxymethyltransferase [K00600; EC 2.1.2.1]
* thyA (BASU_0523): Putative thymidylate synthase [K00560; EC 2.1.1.45]
* thyB (BASU_1928): thymidylate synthase [K00560; EC 2.1.1.45]
* ybgG (BASU_0237): homocysteine methylase using (R,S)AdoMet [K00547; EC 2.1.1.10]
